# Cardiolipin Biosynthesis CL(20:5(5Z,8Z,11Z,14Z,17Z)/16:1(9Z)/18:4(6Z,9Z,12Z,15Z)/20:5(5Z,8Z,11Z,14Z,17Z)) (SMP0316674)

Organism: Mus musculus
Category: Metabolite Pathway / Metabolic

## Description
Cardiolipin (CL) is an important component of the inner mitochondrial membrane where it constitutes about 20% of the total lipid composition. It is essential for the optimal function of numerous enzymes that are involved in mitochondrial energy metabolism (Wikipedia). Cardiolipin biosynthesis occurs mainly in the mitochondria, but there also exists an alternative synthesis route for CDP-diacylglycerol that takes place in the endoplasmic reticulum. This second route may supplement this pathway. All membrane-localized enzymes are coloured dark green in the image. First, dihydroxyacetone phosphate (or glycerone phosphate) from glycolysis is used by the cytosolic enzyme glycerol-3-phosphate dehydrogenase [NAD(+)] to synthesize sn-glycerol 3-phosphate. Second, the mitochondrial outer membrane enzyme glycerol-3-phosphate acyltransferase esterifies an acyl-group to the sn-1 position of sn-glycerol 3-phosphate to form 1-acyl-sn-glycerol 3-phosphate (lysophosphatidic acid or LPA). Third, the enzyme 1-acyl-sn-glycerol-3-phosphate acyltransferase converts LPA into phosphatidic acid (PA or 1,2-diacyl-sn-glycerol 3-phosphate) by esterifying an acyl-group to the sn-2 position of the glycerol backbone. PA is then transferred to the inner mitochondrial membrane to continue cardiolipin synthesis. Fourth, magnesium-dependent phosphatidate cytidylyltransferase catalyzes the conversion of PA into CDP-diacylglycerol. Fifth, CDP-diacylglycerol--glycerol-3-phosphate 3-phosphatidyltransferase synthesizes phosphatidylglycerophosphate (PGP). Sixth, phosphatidylglycerophosphatase and protein-tyrosine phosphatase dephosphorylates PGP to form phosphatidylglycerol (PG). Last, cardiolipin synthase catalyzes the synthesis of cardiolipin by transferring a phosphatidyl group from a second CDP-diacylglycerol to PG. It requires a divalent metal cation cofactor.

## Reactions among these elements
1. Dihydroxyacetone phosphate + NADH => Glycerol 3-phosphate + NAD; enzyme: Glycerol-3-phosphate dehydrogenase [NAD(+)], cytoplasmic (Gpd1)
2. Eicosapentaenoyl-CoA + Glycerol 3-phosphate => Coenzyme A + LysoPA(20:5(5Z,8Z,11Z,14Z,17Z)/0:0); enzyme: Glycerol-3-phosphate acyltransferase (Gpam)

## Proteins
Glycerol-3-phosphate dehydrogenase [NAD(+)], cytoplasmic (Gpd1, P13707); Glycerol-3-phosphate dehydrogenase [NAD(+)], cytoplasmic (Gpd1, Q5DTS5); 1-Acyl-sn-glycerol-3-phosphate acyltransferase epsilon (Agpat5, Q9D1E8); 1-acyl-sn-glycerol-3-phosphate acyltransferase epsilon (Agpat5, Q8CGN6); Phosphatidate cytidylyltransferase 2 (Cds2, Q99L43); Phosphatidate cytidylyltransferase 2 (Cds2, Q6NSU1); CDP-diacylglycerol--glycerol-3-phosphate 3-phosphatidyltransferase, mitochondrial (Pgs1, Q8BHF7); CDP-diacylglycerol--glycerol-3-phosphate 3-phosphatidyltransferase, mitochondrial (Pgs1, Q8R4R7); Phosphatidylglycerophosphatase and protein-tyrosine phosphatase 1 (Ptpmt1, Q66GT5); Phosphatidylglycerophosphatase and protein-tyrosine phosphatase 1 (Ptpmt1, Q9D622); Glycerol-3-phosphate acyltransferase; Cardiolipin synthase

## Genes in the diagram
Gpam, Crls1

## Metabolites
Coenzyme A; Cytidine monophosphate; Cytidine triphosphate; Dihydroxyacetone phosphate; Eicosapentaenoyl-CoA; Glycerol 3-phosphate; Hydrogen Ion; LysoPA(20:5(5Z,8Z,11Z,14Z,17Z)/0:0); NAD; NADH; PA(20:5(5Z,8Z,11Z,14Z,17Z)/16:1(9Z)); Palmitoleyl-CoA; PG(16:0/16:0); Phosphate; Pyrophosphate; Water

## References
PMID 3027100, PMID 3755721, PMID 3015943, PMID 1721057, PMID 16682971, PMID 16141072